Glycerophospholipid metabolism in Cronobacter sakazakii 2151 (part 1 of 2)
Subsystem of AGORA2 Cronobacter sakazakii 2151, a genome-scale metabolic model of Cronobacter sakazakii 2151, version 2.01. It holds 204 reactions and 69 genes.

1. 2-Acyl-1-(1-alkenyl)-sn-glycero-3-phosphate hydrolase
   2-Acyl-1-(1-Alkenyl)-Sn-Glycero-3-Phosphate + H2O ⇌ 1-Alkenyl-2-acylglycerol + 2 H+ + phosphate  (cytosol)
   Genes: otsB [WP_007850904.1]

2. Acetyl-CoA:1-alkyl-sn-glycero-3-phosphate 2-O-acetyltransferase
   1-alkyl-sn-glycerol 3-phosphate(1-) + Acetyl-CoA + H+ ⇌ 2-Acetyl-1-alkyl-sn-glycero-3-phosphate + CoA  (cytosol)
   Genes: WP_015386782.1 or UOI_RS0110525

3. 14-methyl-hexa-decanoyl-ACP[acyl-carrier-protein] transferase, EC 2.3.1.180
   14-methyl-hexa-decanoyl-ACP + CoA ⇌ acyl carrier protein + fa12coa,Anteiso-C17:0 CoA Anteisoheptadecanoyl-CoA  (cytosol)
   Genes: WP_004385194.1 or UOI_RS0109850
   MetaNetX MNXR53361

4. 2-methylbutanoyl-CoA[acyl-carrier-protein] transferase, EC 2.3.1.180
   2-methylbutanoyl-CoA(4-) + acyl carrier protein ⇌ 2-methylbutanoyl-ACP,2-methylbutyryl-ACP + CoA  (cytosol)
   Genes: WP_004385194.1 or UOI_RS0109850
   MetaNetX MNXR53357

5. 12-methyl-tetra-decanoyl-ACP[acyl-carrier-protein] transferase, EC 2.3.1.180
   12-methyl-tetra-decanoyl-ACP + CoA ⇌ acyl carrier protein + fa4coa,Anteiso-C15:0 CoA Anteisopentadecanoyl-CoA  (cytosol)
   Genes: UOI_RS0109850 or WP_004385194.1
   MetaNetX MNXR53360

6. 2-methylpropionyl-CoA[acyl-carrier-protein] transferase, EC 2.3.1.180
   acyl carrier protein + isobutyryl-CoA(4-) ⇌ 2-methylpropionyl-ACP,isobutyryl-ACP + CoA  (cytosol)
   Genes: UOI_RS0109850 or WP_004385194.1
   MetaNetX MNXR53359

7. 14-methyl-pentadecanoyl-ACP[acyl-carrier-protein] transferase, EC 2.3.1.180
   14-methyl-pentadecanoyl-ACP + CoA ⇌ acyl carrier protein + fa6coa,Iso-C16:0 CoA Isohexadecanoyl-CoA  (cytosol)
   Genes: WP_004385194.1 or UOI_RS0109850
   MetaNetX MNXR53365

8. 15-methyl-hexa-decanoyl-ACP[acyl-carrier-protein] transferase, EC 2.3.1.180
   15-methyl-hexa-decanoyl-ACP + CoA ⇌ acyl carrier protein + fa11coa, Iso-C17:0 CoA Isoheptadecanoyl-CoA  (cytosol)
   Genes: WP_004385194.1 or UOI_RS0109850
   MetaNetX MNXR53363

9. 13-methyl-tetra-decanoyl-ACP[acyl-carrier-protein] transferase, EC 2.3.1.180
   13-methyl-tetra-decanoyl-ACP + CoA ⇌ acyl carrier protein + fa3coa,Iso-C15:0 CoA Isopentadecanoyl-CoA  (cytosol)
   Genes: WP_004385194.1 or UOI_RS0109850
   MetaNetX MNXR53362

10. 12-methyl-tridecanoyl-ACP[acyl-carrier-protein] transferase, EC 2.3.1.180
   12-methyl-tridecanoyl-ACP + CoA ⇌ acyl carrier protein + fa1coa,Iso-C14:0 CoA Isotetradecanoyl-CoA  (cytosol)
   Genes: UOI_RS0109850 or WP_004385194.1
   MetaNetX MNXR53364

11. 3-methylbutanoyl-CoA[acyl-carrier-protein] transferase, EC 2.3.1.180
   acyl carrier protein + Isovaleryl-CoA ⇌ 3-methylbutanoyl-ACP,isovaleryl-ACP + CoA  (cytosol)
   Genes: UOI_RS0109850 or WP_004385194.1
   MetaNetX MNXR53358

12. hexadecanoyl-ACP[acyl-carrier-protein] transferase, EC 2.3.1.180
   CoA + Palmitoyl-ACP (n-C16:0ACP) ⇌ acyl carrier protein + Palmitoyl-CoA (n-C16:0CoA)  (cytosol)
   Genes: UOI_RS0109850 or WP_004385194.1
   MetaNetX MNXR78083

13. stearyl-ACP[acyl-carrier-protein] transferase, EC 2.3.1.180
   CoA + Octadecanoyl-ACP (n-C18:0ACP) ⇌ acyl carrier protein + Stearoyl-CoA (n-C18:0CoA)  (cytosol)
   Genes: UOI_RS0109850 or WP_004385194.1
   MetaNetX MNXR53368

14. tetradecanoyl-ACP[acyl-carrier-protein] transferase, EC 2.3.1.180
   CoA + Myristoyl-ACP (n-C14:0ACP) ⇌ acyl carrier protein + Tetradecanoyl-CoA (n-C14:0CoA)  (cytosol)
   Genes: UOI_RS0109850 or WP_004385194.1
   MetaNetX MNXR53366

15. myristoyl-1-acylglycerol-3-phosphate O-acyltransferase, EC 2.3.1.51
   1-tetradecanoyl-sn-glycerol 3-phosphate + Tetradecanoyl-CoA (n-C14:0CoA) → CoA + 1,2-ditetradecanoyl-sn-glycerol 3-phosphate  (cytosol)
   Genes: WP_004385620.1 or UOI_RS0118225
   MetaNetX MNXR94333

16. CDP-diacylglycerol synthetase (n-C14:0), EC 2.7.7.41
   CTP + H+ + 1,2-ditetradecanoyl-sn-glycerol 3-phosphate → CDP-1,2-ditetradecanoylglycerol + Diphosphate  (cytosol)
   Genes: UOI_RS0106190 or cdsA [WP_004386133.1]
   MetaNetX MNXR82152

17. CDP-Diacylglycerol pyrophostatase (n-C14:0), EC 3.6.1.26
   CDP-1,2-ditetradecanoylglycerol + H2O → CMP + 2 H+ + 1,2-ditetradecanoyl-sn-glycerol 3-phosphate  (cytosol)
   Genes: UOI_RS0101845 or WP_004388502.1
   MetaNetX MNXR81884

18. Phosphatidylglycerol synthase (n-C14:0), EC 2.7.8.5
   CDP-1,2-ditetradecanoylglycerol + Glycerol 3-phosphate → CMP + H+ + Phosphatidylglycerophosphate (ditetradecanoyl, n-C14:0)  (cytosol)
   Genes: UOI_RS0114050 or pgsA [WP_004387984.1]
   MetaNetX MNXR69693

19. phosphatidylglycerol phosphate phosphatase (n-C14:0), EC 3.1.3.27
   H2O + Phosphatidylglycerophosphate (ditetradecanoyl, n-C14:0) → Phosphatidylglycerol (ditetradecanoyl, n-C14:0) + phosphate  (cytosol)
   Genes: (UOI_RS0107085 or pgpA [WP_004387751.1]) or (pgpB [WP_004387673.1] or UOI_RS0112845)
   MetaNetX MNXR94243

20. myristoyl-cardiolipin synthase, EC 2.7.8.-
   2 Phosphatidylglycerol (ditetradecanoyl, n-C14:0) ⇌ cardiolipin (tetratetradecanoyl, n-C14:0) + Glycerol  (cytosol)
   Genes: UOI_RS0112975 or UOI_RS0108575
   MetaNetX MNXR94338

21. palmitoyl-cardiolipin synthase, EC 2.7.8.-
   2 Phosphatidylglycerol (dihexadecanoyl, n-C16:0) ⇌ cardiolipin (tetrahexadecanoyl, n-C16:0) + Glycerol  (cytosol)
   Genes: UOI_RS0112975 or UOI_RS0108575
   MetaNetX MNXR80553

22. stearoyl-cardiolipin synthase, EC 2.7.8.-
   2 Phosphatidylglycerol (dioctadecanoyl, n-C18:0) ⇌ cardiolipin (tetraoctadecanoyl, n-C18:0) + Glycerol  (cytosol)
   Genes: UOI_RS0108575 or UOI_RS0112975
   MetaNetX MNXR80555

23. anteisopentadecanoyl-cardiolipin synthase, EC 2.7.8.-
   2 Phosphatidylglycerol (12-methyl-tetradecanoyl, anteiso-C15) ⇌ cardiolipin (12-methyl-tetradecanoyl, anteiso-C15) + Glycerol  (cytosol)
   Genes: UOI_RS0108575 or UOI_RS0112975
   MetaNetX MNXR80560

24. anteisoheptadecanoyl-cardiolipin synthase, EC 2.7.8.-
   2 Phosphatidylglycerol (14-methyl-hexadecanoyl, anteiso-C17) ⇌ cardiolipin (14-methyl-hexadecanoyl, anteiso-C17) + Glycerol  (cytosol)
   Genes: UOI_RS0112975 or UOI_RS0108575
   MetaNetX MNXR80557

25. isotetradecanoyl-cardiolipin synthase, EC 2.7.8.-
   2 Phosphatidylglycerol (12-methyltridecanoyl, iso-C14) ⇌ cardiolipin (12-methyl-tridecanoyl, iso-C14) + Glycerol  (cytosol)
   Genes: UOI_RS0112975 or UOI_RS0108575
   MetaNetX MNXR80558

26. isopentadecanoyl-cardiolipin synthase, EC 2.7.8.-
   2 Phosphatidylglycerol (13-methyltetradecanoyl, iso-C15) ⇌ cardiolipin (13-methyl-tetradecanoyl, iso-C15) + Glycerol  (cytosol)
   Genes: UOI_RS0108575 or UOI_RS0112975
   MetaNetX MNXR80559

27. isohexadecanoyl-cardiolipin synthase, EC 2.7.8.-
   2 Phosphatidylglycerol (14-methylpentadecanoyl, iso-C16) ⇌ cardiolipin (14-methyl-pentadecanoyl, iso-C16) + Glycerol  (cytosol)
   Genes: UOI_RS0108575 or UOI_RS0112975
   MetaNetX MNXR80561

28. isoheptadecanoyl-cardiolipin synthase, EC 2.7.8.-
   2 Phosphatidylglycerol (15-methyl-hexadecanoyl, iso-C17) ⇌ cardiolipin (15-methyl-hexadecanoyl, iso-C17) + Glycerol  (cytosol)
   Genes: UOI_RS0108575 or UOI_RS0112975
   MetaNetX MNXR80556

29. Glycerol dehydrogenase, EC 1.1.1.6
   Glycerol + NAD+ → glycerone + H+ + NADH  (cytosol)
   Genes: (WP_004384926.1 or UOI_RS0116150 or UOI_RS0104975) or (UOI_RS0116150 or WP_004384926.1 or UOI_RS0104975)
   MetaNetX MNXR69172

30. dihydroxyacetone kinase, EC 2.7.1.29
   ATP + glycerone → ADP + Dihydroxyacetone phosphate + H+  (cytosol)
   Genes: UOI_RS0104870 or UOI_RS0102135
   MetaNetX MNXR1537

31. Alkaline Phosphatase, EC 3.1.3.1
   Dihydroxyacetone phosphate + H2O → glycerone + phosphate  (cytosol)
   Genes: CsakCS931_RS06555 [WP_004385861.1] or yidA [WP_004385997.1]
   MetaNetX MNXR662

32. Glycerol-3-Phosphate Dehydrogenase (NAD), EC 1.1.1.94
   Glycerol 3-phosphate + NAD+ ⇌ Dihydroxyacetone phosphate + H+ + NADH  (cytosol)
   Genes: UOI_RS0101890 or UOI_RS0101890
   MetaNetX MNXR2438

33. Acyl-CoA:glycerone-phosphate O-acyltransferase
   Acyl coenzyme A + Dihydroxyacetone phosphate ⇌ 1-acylglycerone 3-phosphate(2-) + CoA + H+  (cytosol)
   Genes: UOI_RS0100510 or WP_004387509.1

34. Glycerol Kinase, EC 2.7.1.30
   ATP + Glycerol → ADP + Glycerol 3-phosphate + H+  (cytosol)
   Genes: UOI_RS0103170 or glpK [WP_007798050.1]
   Rhea 21647; KEGG R00847; MetaNetX MNXR100348

35. glycerol-3-phosphate acyltransferase (C12:0), EC 2.3.1.15
   Dodecanoyl-ACP (n-C12:0ACP) + Glycerol 3-phosphate → 1-acyl-sn-glycerol 3-phosphate(2-) + acyl carrier protein  (cytosol)
   Genes: (plsY [WP_004385594.1] or UOI_RS0100345) or (UOI_RS0109840 and UOI_RS0118345)
   MetaNetX MNXR55513

36. 1-tetradecanoyl-sn-glycerol 3-phosphate O-acyltransferase (n-C12:0), EC 2.3.1.51
   1-acyl-sn-glycerol 3-phosphate(2-) + Dodecanoyl-ACP (n-C12:0ACP) → acyl carrier protein + 1,2-didodecanoyl-sn-glycerol 3-phosphate  (cytosol)
   Genes: UOI_RS0118225 or WP_004385620.1
   MetaNetX MNXR68311

37. CDP-diacylglycerol synthetase (n-C12:0), EC 2.7.7.41
   CTP + H+ + 1,2-didodecanoyl-sn-glycerol 3-phosphate → CDP-1,2-didodecanoylglycerol + Diphosphate  (cytosol)
   Genes: cdsA [WP_004386133.1] or UOI_RS0106190
   MetaNetX MNXR68647

38. CDP-Diacylglycerol pyrophostatase (n-C12:0), EC 3.6.1.26
   CDP-1,2-didodecanoylglycerol + H2O → CMP + 2 H+ + 1,2-didodecanoyl-sn-glycerol 3-phosphate  (cytosol)
   Genes: WP_004388502.1 or UOI_RS0101845
   MetaNetX MNXR68488

39. Phosphatidylglycerol synthase (n-C12:0), EC 2.7.8.5
   CDP-1,2-didodecanoylglycerol + Glycerol 3-phosphate → CMP + H+ + Phosphatidylglycerophosphate (didodecanoyl, n-C12:0)  (cytosol)
   Genes: pgsA [WP_004387984.1] or UOI_RS0114050
   MetaNetX MNXR69692

40. phosphatidylglycerol phosphate phosphatase (n-C14:0), EC 3.1.3.27
   H2O + Phosphatidylglycerophosphate (didodecanoyl, n-C12:0) → Phosphatidylglycerol (didodecanoyl, n-C12:0) + phosphate  (cytosol)
   Genes: (pgpA [WP_004387751.1] or UOI_RS0107085) or (pgpB [WP_004387673.1] or UOI_RS0112845)
   MetaNetX MNXR69680

41. Phosphatidylserine syntase (n-C12:0), EC 2.7.8.8
   CDP-1,2-didodecanoylglycerol + L-serine → CMP + H+ + phosphatidylserine (didodecanoyl, n-C12:0)  (cytosol)
   Genes: UOI_RS0116770
   MetaNetX MNXR69812

42. Phosphatidylserine decarboxylase (n-C12:0), EC 4.1.1.65
   H+ + phosphatidylserine (didodecanoyl, n-C12:0) → CO2 + phosphatidylethanolamine (didodecanoyl, n-C12:0)  (cytosol)
   Genes: WP_004385282.1 or UOI_RS0119185
   MetaNetX MNXR84034

43. Lysophospholipase L1 (2-acylglycerophosphotidate, n-C12:0), EC 3.1.1.5
   1-acyl-sn-glycerol 3-phosphate(2-) + H2O → laurate + Glycerol 3-phosphate + H+  (cytosol)
   Genes: UOI_RS0103610 or pldB [WP_004388406.1]
   MetaNetX MNXR3269

44. glycerol-3-phosphate acyltransferase (C14:0), EC 2.3.1.15
   Glycerol 3-phosphate + Myristoyl-ACP (n-C14:0ACP) → 1-tetradecanoyl-sn-glycerol 3-phosphate + acyl carrier protein  (cytosol)
   Genes: (UOI_RS0100345 or plsY [WP_004385594.1]) or (UOI_RS0118345 and UOI_RS0109840)
   MetaNetX MNXR69065

45. 1-tetradecanoyl-sn-glycerol 3-phosphate O-acyltransferase (n-C14:0), EC 2.3.1.51
   1-tetradecanoyl-sn-glycerol 3-phosphate + Myristoyl-ACP (n-C14:0ACP) → acyl carrier protein + 1,2-ditetradecanoyl-sn-glycerol 3-phosphate  (cytosol)
   Genes: UOI_RS0118225 or WP_004385620.1
   MetaNetX MNXR81582

46. Lysophospholipase L1 (2-acylglycerophosphotidate, n-C14:0), EC 3.1.1.5
   1-tetradecanoyl-sn-glycerol 3-phosphate + H2O → Glycerol 3-phosphate + H+ + tetradecanoate (n-C14:0)  (cytosol)
   Genes: UOI_RS0103610 or pldB [WP_004388406.1]
   MetaNetX MNXR3270

47. glycerol-3-phosphate acyltransferase (C14:1), EC 2.3.1.15
   Glycerol 3-phosphate + cis-tetradec-7-enoyl-[acyl-carrier protein] (n-C14:1) → 1-tetradec-7-enoyl-sn-glycerol 3-phosphate + acyl carrier protein  (cytosol)
   Genes: (plsY [WP_004385594.1] or UOI_RS0100345) or (UOI_RS0118345 and UOI_RS0109840)
   MetaNetX MNXR69066

48. 1-tetradec-7-enoyl-sn-glycerol 3-phosphate O-acyltransferase (n-C14:1), EC 2.3.1.51
   1-tetradec-7-enoyl-sn-glycerol 3-phosphate + cis-tetradec-7-enoyl-[acyl-carrier protein] (n-C14:1) → acyl carrier protein + 1,2-ditetradec-7-enoyl-sn-glycerol 3-phosphate  (cytosol)
   Genes: WP_004385620.1 or UOI_RS0118225
   MetaNetX MNXR68313

49. CDP-diacylglycerol synthetase (n-C14:1), EC 2.7.7.41
   CTP + H+ + 1,2-ditetradec-7-enoyl-sn-glycerol 3-phosphate → CDP-1,2-ditetradec-7-enoylglycerol + Diphosphate  (cytosol)
   Genes: cdsA [WP_004386133.1] or UOI_RS0106190
   MetaNetX MNXR68649

50. CDP-Diacylglycerol pyrophostatase (n-C14:1), EC 3.6.1.26
   CDP-1,2-ditetradec-7-enoylglycerol + H2O → CMP + 2 H+ + 1,2-ditetradec-7-enoyl-sn-glycerol 3-phosphate  (cytosol)
   Genes: UOI_RS0101845 or WP_004388502.1
   MetaNetX MNXR68490

51. Phosphatidylglycerol synthase (n-C14:1), EC 2.7.8.5
   CDP-1,2-ditetradec-7-enoylglycerol + Glycerol 3-phosphate → CMP + H+ + Phosphatidylglycerophosphate (ditetradec-7-enoyl, n-C14:1)  (cytosol)
   Genes: UOI_RS0114050 or pgsA [WP_004387984.1]
   MetaNetX MNXR69694

52. phosphatidylglycerol phosphate phosphatase (n-C14:1), EC 3.1.3.27
   H2O + Phosphatidylglycerophosphate (ditetradec-7-enoyl, n-C14:1) → Phosphatidylglycerol (ditetradec-7-enoyl, n-C14:1) + phosphate  (cytosol)
   Genes: (pgpA [WP_004387751.1] or UOI_RS0107085) or (UOI_RS0112845 or pgpB [WP_004387673.1])
   MetaNetX MNXR94244

53. Phosphatidylserine syntase (n-C14:1), EC 2.7.8.8
   CDP-1,2-ditetradec-7-enoylglycerol + L-serine → CMP + H+ + phosphatidylserine (ditetradec-7-enoyl, n-C14:1)  (cytosol)
   Genes: UOI_RS0116770
   MetaNetX MNXR69814

54. Phosphatidylserine decarboxylase (n-C14:1), EC 4.1.1.65
   H+ + phosphatidylserine (ditetradec-7-enoyl, n-C14:1) → CO2 + phosphatidylethanolamine (ditetradec-7-enoyl, n-C14:1)  (cytosol)
   Genes: UOI_RS0119185 or WP_004385282.1
   MetaNetX MNXR94266

55. Lysophospholipase L1 (2-acylglycerophosphotidate, n-C14:1), EC 3.1.1.5
   1-tetradec-7-enoyl-sn-glycerol 3-phosphate + H2O → Glycerol 3-phosphate + H+ + tetradecenoate (n-C14:1)  (cytosol)
   Genes: pldB [WP_004388406.1] or UOI_RS0103610
   MetaNetX MNXR69333

56. glycerol-3-phosphate acyltransferase (C16:0), EC 2.3.1.15
   Glycerol 3-phosphate + Palmitoyl-ACP (n-C16:0ACP) → 1-hexadecanoyl-sn-glycerol 3-phosphate + acyl carrier protein  (cytosol)
   Genes: (UOI_RS0100345 or plsY [WP_004385594.1]) or (UOI_RS0118345 and UOI_RS0109840)
   MetaNetX MNXR69067

57. palmitoyl-1-acylglycerol-3-phosphate O-acyltransferase, EC 2.3.1.51
   1-hexadecanoyl-sn-glycerol 3-phosphate + Palmitoyl-CoA (n-C16:0CoA) → CoA + 1,2-dihexadecanoyl-sn-glycerol 3-phosphate  (cytosol)
   Genes: WP_004385620.1 or UOI_RS0118225
   MetaNetX MNXR94332

58. CDP-diacylglycerol synthetase (n-C16:0), EC 2.7.7.41
   CTP + H+ + 1,2-dihexadecanoyl-sn-glycerol 3-phosphate → CDP-1,2-dihexadecanoylglycerol + Diphosphate  (cytosol)
   Genes: cdsA [WP_004386133.1] or UOI_RS0106190
   MetaNetX MNXR82153

59. CDP-Diacylglycerol pyrophostatase (n-C16:0), EC 3.6.1.26
   CDP-1,2-dihexadecanoylglycerol + H2O → CMP + 2 H+ + 1,2-dihexadecanoyl-sn-glycerol 3-phosphate  (cytosol)
   Genes: WP_004388502.1 or UOI_RS0101845
   MetaNetX MNXR81885

60. Phosphatidylglycerol synthase (n-C16:0), EC 2.7.8.5
   CDP-1,2-dihexadecanoylglycerol + Glycerol 3-phosphate → CMP + H+ + Phosphatidylglycerophosphate (dihexadecanoyl, n-C16:0)  (cytosol)
   Genes: pgsA [WP_004387984.1] or UOI_RS0114050
   MetaNetX MNXR69695

61. phosphatidylglycerol phosphate phosphatase (n-C16:0), EC 3.1.3.27
   H2O + Phosphatidylglycerophosphate (dihexadecanoyl, n-C16:0) → Phosphatidylglycerol (dihexadecanoyl, n-C16:0) + phosphate  (cytosol)
   Genes: (UOI_RS0107085 or pgpA [WP_004387751.1]) or (UOI_RS0112845 or pgpB [WP_004387673.1])
   MetaNetX MNXR69683

62. Phosphatidylserine syntase (n-C16:0), EC 2.7.8.8
   CDP-1,2-dihexadecanoylglycerol + L-serine → CMP + H+ + phosphatidylserine (dihexadecanoyl, n-C16:0)  (cytosol)
   Genes: UOI_RS0116770
   MetaNetX MNXR69815

63. Phosphatidylserine decarboxylase (n-C16:0), EC 4.1.1.65
   H+ + phosphatidylserine (dihexadecanoyl, n-C16:0) → CO2 + phosphatidylethanolamine (dihexadecanoyl, n-C16:0)  (cytosol)
   Genes: WP_004385282.1 or UOI_RS0119185
   MetaNetX MNXR69804

64. 1-hexadecanoyl-sn-glycerol 3-phosphate O-acyltransferase (n-C16:0), EC 2.3.1.51
   1-hexadecanoyl-sn-glycerol 3-phosphate + Palmitoyl-ACP (n-C16:0ACP) → acyl carrier protein + 1,2-dihexadecanoyl-sn-glycerol 3-phosphate  (cytosol)
   Genes: WP_004385620.1 or UOI_RS0118225
   MetaNetX MNXR81583

65. Lysophospholipase L1 (2-acylglycerophosphotidate, n-C16:0), EC 3.1.1.5
   1-hexadecanoyl-sn-glycerol 3-phosphate + H2O → Glycerol 3-phosphate + H+ + Hexadecanoate (n-C16:0)  (cytosol)
   Genes: UOI_RS0103610 or pldB [WP_004388406.1]
   MetaNetX MNXR69334

66. glycerol-3-phosphate acyltransferase (C16:1), EC 2.3.1.15
   Glycerol 3-phosphate + cis-hexadec-9-enoyl-[acyl-carrier protein] (n-C16:1) → 1-hexadec-9-enoyl-sn-glycerol 3-phosphate + acyl carrier protein  (cytosol)
   Genes: (UOI_RS0100345 or plsY [WP_004385594.1]) or (UOI_RS0118345 and UOI_RS0109840)
   MetaNetX MNXR82925

67. 1-hexadec-7-enoyl-sn-glycerol 3-phosphate O-acyltransferase (n-C16:1), EC 2.3.1.51
   1-hexadec-9-enoyl-sn-glycerol 3-phosphate + cis-hexadec-9-enoyl-[acyl-carrier protein] (n-C16:1) → acyl carrier protein + 1,2-dihexadec-9-enoyl-sn-glycerol 3-phosphate  (cytosol)
   Genes: UOI_RS0118225 or WP_004385620.1
   MetaNetX MNXR81585

68. CDP-diacylglycerol synthetase (n-C16:1), EC 2.7.7.41
   CTP + H+ + 1,2-dihexadec-9-enoyl-sn-glycerol 3-phosphate → CDP-1,2-dihexadec-9-enoylglycerol + Diphosphate  (cytosol)
   Genes: UOI_RS0106190 or cdsA [WP_004386133.1]
   MetaNetX MNXR68652

69. CDP-Diacylglycerol pyrophostatase (n-C16:1), EC 3.6.1.26
   CDP-1,2-dihexadec-9-enoylglycerol + H2O → CMP + 2 H+ + 1,2-dihexadec-9-enoyl-sn-glycerol 3-phosphate  (cytosol)
   Genes: WP_004388502.1 or UOI_RS0101845
   MetaNetX MNXR68493

70. Phosphatidylglycerol synthase (n-C16:1), EC 2.7.8.5
   CDP-1,2-dihexadec-9-enoylglycerol + Glycerol 3-phosphate → CMP + H+ + Phosphatidylglycerophosphate (dihexadec-9-enoyl, n-C16:1)  (cytosol)
   Genes: pgsA [WP_004387984.1] or UOI_RS0114050
   MetaNetX MNXR69697

71. phosphatidylglycerol phosphate phosphatase (n-C16:1), EC 3.1.3.27
   H2O + Phosphatidylglycerophosphate (dihexadec-9-enoyl, n-C16:1) → Phosphatidylglycerol (dihexadec-9-enoyl, n-C16:1) + phosphate  (cytosol)
   Genes: (UOI_RS0107085 or pgpA [WP_004387751.1]) or (UOI_RS0112845 or pgpB [WP_004387673.1])
   MetaNetX MNXR69685

72. Phosphatidylserine syntase (n-C16:1), EC 2.7.8.8
   CDP-1,2-dihexadec-9-enoylglycerol + L-serine → CMP + H+ + phosphatidylserine (dihexadec-9-enoyl, n-C16:1)  (cytosol)
   Genes: UOI_RS0116770
   MetaNetX MNXR69816

73. Phosphatidylserine decarboxylase (n-C16:1), EC 4.1.1.65
   H+ + phosphatidylserine (dihexadec-9-enoyl, n-C16:1) → CO2 + phosphatidylethanolamine (dihexadec-9enoyl, n-C16:1)  (cytosol)
   Genes: UOI_RS0119185 or WP_004385282.1
   MetaNetX MNXR84036

74. Lysophospholipase L1 (2-acylglycerophosphotidate, n-C16:1), EC 3.1.1.5
   1-hexadec-9-enoyl-sn-glycerol 3-phosphate + H2O → Glycerol 3-phosphate + H+ + Hexadecenoate (n-C16:1)  (cytosol)
   Genes: UOI_RS0103610 or pldB [WP_004388406.1]
   MetaNetX MNXR80380

75. glycerol-3-phosphate acyltransferase (C18:0), EC 2.3.1.15
   Glycerol 3-phosphate + Octadecanoyl-ACP (n-C18:0ACP) → 1-octadecanoyl-sn-glycerol 3-phosphate + acyl carrier protein  (cytosol)
   Genes: (plsY [WP_004385594.1] or UOI_RS0100345) or (UOI_RS0118345 and UOI_RS0109840)
   MetaNetX MNXR82926

76. stearoyl-1-acylglycerol-3-phosphate O-acyltransferase, EC 2.3.1.51
   1-octadecanoyl-sn-glycerol 3-phosphate + Stearoyl-CoA (n-C18:0CoA) → CoA + 1,2-dioctadecanoyl-sn-glycerol 3-phosphate  (cytosol)
   Genes: UOI_RS0118225 or WP_004385620.1
   MetaNetX MNXR94334

77. CDP-diacylglycerol synthetase (n-C18:0), EC 2.7.7.41
   CTP + H+ + 1,2-dioctadecanoyl-sn-glycerol 3-phosphate → CDP-1,2-dioctadecanoylglycerol + Diphosphate  (cytosol)
   Genes: UOI_RS0106190 or cdsA [WP_004386133.1]
   MetaNetX MNXR82154

78. CDP-Diacylglycerol pyrophostatase (n-C18:0), EC 3.6.1.26
   CDP-1,2-dioctadecanoylglycerol + H2O → CMP + 2 H+ + 1,2-dioctadecanoyl-sn-glycerol 3-phosphate  (cytosol)
   Genes: UOI_RS0101845 or WP_004388502.1
   MetaNetX MNXR81886

79. Phosphatidylglycerol synthase (n-C18:0), EC 2.7.8.5
   CDP-1,2-dioctadecanoylglycerol + Glycerol 3-phosphate → CMP + H+ + Phosphatidylglycerophosphate (dioctadecanoyl, n-C18:0)  (cytosol)
   Genes: UOI_RS0114050 or pgsA [WP_004387984.1]
   MetaNetX MNXR69698

80. phosphatidylglycerol phosphate phosphatase (n-C18:0), EC 3.1.3.27
   H2O + Phosphatidylglycerophosphate (dioctadecanoyl, n-C18:0) → Phosphatidylglycerol (dioctadecanoyl, n-C18:0) + phosphate  (cytosol)
   Genes: (UOI_RS0107085 or pgpA [WP_004387751.1]) or (UOI_RS0112845 or pgpB [WP_004387673.1])
   MetaNetX MNXR69686

81. Phosphatidylserine syntase (n-C18:0), EC 2.7.8.8
   CDP-1,2-dioctadecanoylglycerol + L-serine → CMP + H+ + phosphatidylserine (dioctadecanoyl, n-C18:0)  (cytosol)
   Genes: UOI_RS0116770
   MetaNetX MNXR69817

82. Phosphatidylserine decarboxylase (n-C18:0), EC 4.1.1.65
   H+ + phosphatidylserine (dioctadecanoyl, n-C18:0) → CO2 + phosphatidylethanolamine (dioctadecanoyl, n-C18:0)  (cytosol)
   Genes: WP_004385282.1 or UOI_RS0119185
   MetaNetX MNXR69806

83. 1-octadecanoyl-sn-glycerol 3-phosphate O-acyltransferase (n-C18:0), EC 2.3.1.51
   1-octadecanoyl-sn-glycerol 3-phosphate + Octadecanoyl-ACP (n-C18:0ACP) → acyl carrier protein + 1,2-dioctadecanoyl-sn-glycerol 3-phosphate  (cytosol)
   Genes: WP_004385620.1 or UOI_RS0118225
   MetaNetX MNXR81586

84. Lysophospholipase L1 (2-acylglycerophosphotidate, n-C18:0), EC 3.1.1.5
   1-octadecanoyl-sn-glycerol 3-phosphate + H2O → Glycerol 3-phosphate + H+ + octadecanoate (n-C18:0)  (cytosol)
   Genes: pldB [WP_004388406.1] or UOI_RS0103610
   MetaNetX MNXR69336

85. glycerol-3-phosphate acyltransferase (C18:1), EC 2.3.1.15
   Glycerol 3-phosphate + cis-octadec-11-enoyl-[acyl-carrier protein] (n-C18:1) → 1-octadec-11-enoyl-sn-glycerol 3-phosphate + acyl carrier protein  (cytosol)
   Genes: (plsY [WP_004385594.1] or UOI_RS0100345) or (UOI_RS0118345 and UOI_RS0109840)
   MetaNetX MNXR82928

86. 1-octadec-7-enoyl-sn-glycerol 3-phosphate O-acyltransferase (n-C18:1), EC 2.3.1.51
   1-octadec-11-enoyl-sn-glycerol 3-phosphate + cis-octadec-11-enoyl-[acyl-carrier protein] (n-C18:1) → acyl carrier protein + 1,2-dioctadec-11-enoyl-sn-glycerol 3-phosphate  (cytosol)
   Genes: WP_004385620.1 or UOI_RS0118225
   MetaNetX MNXR81588

87. CDP-diacylglycerol synthetase (n-C18:1), EC 2.7.7.41
   CTP + H+ + 1,2-dioctadec-11-enoyl-sn-glycerol 3-phosphate → CDP-1,2-dioctadec-11-enoylglycerol + Diphosphate  (cytosol)
   Genes: cdsA [WP_004386133.1] or UOI_RS0106190
   MetaNetX MNXR68654

88. CDP-Diacylglycerol pyrophostatase (n-C18:1), EC 3.6.1.26
   CDP-1,2-dioctadec-11-enoylglycerol + H2O → CMP + 2 H+ + 1,2-dioctadec-11-enoyl-sn-glycerol 3-phosphate  (cytosol)
   Genes: WP_004388502.1 or UOI_RS0101845
   MetaNetX MNXR68495

89. Phosphatidylglycerol synthase (n-C18:1), EC 2.7.8.5
   CDP-1,2-dioctadec-11-enoylglycerol + Glycerol 3-phosphate → CMP + H+ + Phosphatidylglycerophosphate (dioctadec-11-enoyl, n-C18:1)  (cytosol)
   Genes: UOI_RS0114050 or pgsA [WP_004387984.1]
   MetaNetX MNXR69699

90. phosphatidylglycerol phosphate phosphatase (n-C18:1), EC 3.1.3.27
   H2O + Phosphatidylglycerophosphate (dioctadec-11-enoyl, n-C18:1) → Phosphatidylglycerol (dioctadec-11-enoyl, n-C18:1) + phosphate  (cytosol)
   Genes: (UOI_RS0107085 or pgpA [WP_004387751.1]) or (UOI_RS0112845 or pgpB [WP_004387673.1])
   MetaNetX MNXR69687

91. Phosphatidylserine syntase (n-C18:1), EC 2.7.8.8
   CDP-1,2-dioctadec-11-enoylglycerol + L-serine → CMP + H+ + phosphatidylserine (dioctadec-11-enoyl, n-C18:1)  (cytosol)
   Genes: UOI_RS0116770
   MetaNetX MNXR69818

92. Phosphatidylserine decarboxylase (n-C18:1), EC 4.1.1.65
   H+ + phosphatidylserine (dioctadec-11-enoyl, n-C18:1) → CO2 + phosphatidylethanolamine (dioctadec-11-enoyl, n-C18:1)  (cytosol)
   Genes: WP_004385282.1 or UOI_RS0119185
   MetaNetX MNXR69807

93. Lysophospholipase L1 (2-acylglycerophosphotidate, n-C18:1), EC 3.1.1.5
   1-octadec-11-enoyl-sn-glycerol 3-phosphate + H2O → Glycerol 3-phosphate + H+ + octadecenoate (n-C18:1)  (cytosol)
   Genes: pldB [WP_004388406.1] or UOI_RS0103610
   MetaNetX MNXR69337

94. anteisopentadecanoyl-glycerol-3-phosphate O-acyltransferase, EC 2.3.1.15
   fa4coa,Anteiso-C15:0 CoA Anteisopentadecanoyl-CoA + Glycerol 3-phosphate + H+ → 1-anteisopentadecanoyl-sn-glycerol 3-phosphate (12-methyl-tetradecanoyl, anteiso-C15) + CoA  (cytosol)
   Genes: (UOI_RS0100345 or plsY [WP_004385594.1]) or (UOI_RS0109840 and UOI_RS0118345)
   MetaNetX MNXR28666

95. anteisopentadecanoyl-1-acylglycerol-3-phosphate O-acyltransferase, EC 2.3.1.51
   1-anteisopentadecanoyl-sn-glycerol 3-phosphate (12-methyl-tetradecanoyl, anteiso-C15) + fa4coa,Anteiso-C15:0 CoA Anteisopentadecanoyl-CoA → CoA + H+ + 1,2-dianteisopentadecanoyl-sn-glycerol 3-phosphate (12-methyl-tetradecanoyl, anteiso-C15)  (cytosol)
   Genes: WP_004385620.1 or UOI_RS0118225
   MetaNetX MNXR28675

96. anteisopentadecanoyl-phosphatidate cytidylyltransferase, EC 2.7.7.41
   CTP + H+ + 1,2-dianteisopentadecanoyl-sn-glycerol 3-phosphate (12-methyl-tetradecanoyl, anteiso-C15) → CDP-1,2-dianteisopentadecanoylglycerol (12-methyl-tetradecanoyl, anteiso-C15) + Diphosphate  (cytosol)
   Genes: UOI_RS0106190 or cdsA [WP_004386133.1]
   MetaNetX MNXR80505

97. anteisopentadecanoyl-CDPdiacylglycerolsn-glycerol-3-phosphate 3-phosphatidyltransferase, EC 2.7.8.5
   CDP-1,2-dianteisopentadecanoylglycerol (12-methyl-tetradecanoyl, anteiso-C15) + Glycerol 3-phosphate → CMP + H+ + Phosphatidylglycerophosphate (12-methyl-tetradecanoyl, anteiso-C15)  (cytosol)
   Genes: pgsA [WP_004387984.1] or UOI_RS0114050
   MetaNetX MNXR28720

98. anteisopentadecanoyl-Phosphatidylglycerophosphate phosphohydrolase, EC 3.1.3.27
   H2O + Phosphatidylglycerophosphate (12-methyl-tetradecanoyl, anteiso-C15) → Phosphatidylglycerol (12-methyl-tetradecanoyl, anteiso-C15) + phosphate  (cytosol)
   Genes: (pgpA [WP_004387751.1] or UOI_RS0107085) or (UOI_RS0112845 or pgpB [WP_004387673.1])
   MetaNetX MNXR28726

99. anteisopentadecanoyl-CDPdiacylglycerol-serine O-phosphatidyltransferase, EC 2.7.8.8
   CDP-1,2-dianteisopentadecanoylglycerol (12-methyl-tetradecanoyl, anteiso-C15) + L-serine → CMP + H+ + Phosphatidylserine (12-methyl-tetradecanoyl, anteiso-C15)  (cytosol)
   Genes: UOI_RS0116770
   MetaNetX MNXR28687

100. anteisopentadecanoyl-phosphatidylserine decarboxylase, EC 4.1.1.65
   H+ + Phosphatidylserine (12-methyl-tetradecanoyl, anteiso-C15) → CO2 + Phosphatidylethanolamine (12-methyl-tetradecanoyl, anteiso-C15)  (cytosol)
   Genes: UOI_RS0119185 or WP_004385282.1
   MetaNetX MNXR28693

101. anteisoheptadecanoyl-glycerol-3-phosphate O-acyltransferase, EC 2.3.1.15
   fa12coa,Anteiso-C17:0 CoA Anteisoheptadecanoyl-CoA + Glycerol 3-phosphate → 1-anteisoheptadecanoyl-sn-glycerol 3-phosphate (14-methyl-hexadecanoyl, anteiso-C17) + CoA  (cytosol)
   Genes: (plsY [WP_004385594.1] or UOI_RS0100345) or (UOI_RS0118345 and UOI_RS0109840)
   MetaNetX MNXR28663

102. anteisoheptadecanoyl-1-acylglycerol-3-phosphate O-acyltransferase, EC 2.3.1.51
   1-anteisoheptadecanoyl-sn-glycerol 3-phosphate (14-methyl-hexadecanoyl, anteiso-C17) + fa12coa,Anteiso-C17:0 CoA Anteisoheptadecanoyl-CoA → CoA + 1,2-dianteisoheptadecanoyl-sn-glycerol 3-phosphate (14-methyl-hexadecanoyl, anteiso-C17)  (cytosol)
   Genes: WP_004385620.1 or UOI_RS0118225
   MetaNetX MNXR28671

103. anteisoheptadecanoyl-phosphatidate cytidylyltransferase, EC 2.7.7.41
   CTP + H+ + 1,2-dianteisoheptadecanoyl-sn-glycerol 3-phosphate (14-methyl-hexadecanoyl, anteiso-C17) → CDP-1,2-dianteisoheptadecanoylglycerol (14-methyl-hexadecanoyl, anteiso-C17) + Diphosphate  (cytosol)
   Genes: cdsA [WP_004386133.1] or UOI_RS0106190
   MetaNetX MNXR80502

104. anteisoheptadecanoyl-CDPdiacylglycerolsn-glycerol-3-phosphate 3-phosphatidyltransferase, EC 2.7.8.5
   CDP-1,2-dianteisoheptadecanoylglycerol (14-methyl-hexadecanoyl, anteiso-C17) + Glycerol 3-phosphate → CMP + H+ + Phosphatidylglycerophosphate (14-methyl-hexadecanoyl, anteiso-C17)  (cytosol)
   Genes: UOI_RS0114050 or pgsA [WP_004387984.1]
   MetaNetX MNXR28717

105. anteisoheptadecanoyl-Phosphatidylglycerophosphate phosphohydrolase, EC 3.1.3.27
   H2O + Phosphatidylglycerophosphate (14-methyl-hexadecanoyl, anteiso-C17) → Phosphatidylglycerol (14-methyl-hexadecanoyl, anteiso-C17) + phosphate  (cytosol)
   Genes: (pgpA [WP_004387751.1] or UOI_RS0107085) or (pgpB [WP_004387673.1] or UOI_RS0112845)
   MetaNetX MNXR28723